Organism: Homo sapiens
Category: Metabolite Pathway / Metabolic

Summary:
A triglyceride (TG, triacylglycerol, TAG, or triacylglyceride) is an ester derived from glycerol and three fatty acids. Triglycerides are the main constituents of body fat in humans and other animals, as well as vegetable fat. They are also present in the blood to enable the bidirectional transference of adipose fat and blood glucose from the liver, and are a major component of human skin oils. (Wikipedia) De novo biosynthesis of triglycerides is also known as the phosphatidic acid pathway, and it is mainly associated with the liver and adipose tissue. All membrane-localized enzymes are coloured dark green in the image. First, dihydroxyacetone phosphate (or glycerone phosphate) from glycolysis is used by the cytosolic enzyme glycerol-3-phosphate dehydrogenase [NAD(+)] to synthesize sn-glycerol 3-phosphate. Second, the mitochondrial outer membrane enzyme glycerol-3-phosphate acyltransferase esterifies an acyl-group to the sn-1 position of sn-glycerol 3-phosphate to form 1-acyl-sn-glycerol 3-phosphate (lysophosphatidic acid or LPA). The next three steps are localized to the endoplasmic reticulum membrane. The enzyme 1-acyl-sn-glycerol-3-phosphate acyltransferase converts LPA into phosphatidic acid (1,2-diacyl-sn-glycerol 3-phosphate) by esterifying an acyl-group to the sn-2 position of the glycerol backbone. Next, magnesium-dependent phosphatidate phosphatase catalyzes the conversion of phosphatidic acid into diacylglycerol. Last, the enzyme diacylglycerol O-acyltransferase synthesizes triacylglycerol from diacylglycerol and a fatty acyl-CoA.

Reactions:
1. NADH + Dihydroxyacetone phosphate + Hydrogen Ion => NAD + Glycerol 3-phosphate; enzyme: Glycerol-3-phosphate dehydrogenase [NAD(+)], cytoplasmic (GPD1)
2. Tetradecanoyl-CoA + Glycerol 3-phosphate => Coenzyme A + LPA(14:0/0:0); enzyme: Glycerol-3-phosphate acyltransferase 1, mitochondrial (GPAM)
3. LPA(14:0/0:0) + Meadoyl-CoA => Coenzyme A + PA(14:0/20:3(5Z,8Z,11Z)); enzyme: 1-acyl-sn-glycerol-3-phosphate acyltransferase alpha (AGPAT1)
4. Water + PA(14:0/20:3(5Z,8Z,11Z)) => DG(14:0/20:3(5Z,8Z,11Z)/0:0) + Phosphate; enzyme: Phosphatidate phosphatase LPIN1 (LPIN1)
5. DG(14:0/20:3(5Z,8Z,11Z)/0:0) + Tetradecanoyl-CoA => Coenzyme A + TG(14:0/20:3(5Z,8Z,11Z)/14:0); enzyme: Diacylglycerol O-acyltransferase 1 (DGAT1)

Linked pathways:
Glycolysis via Dihydroxyacetone phosphate

Proteins:
Glycerol-3-phosphate acyltransferase 1, mitochondrial (GPAM, Q9HCL2); Glycerol-3-phosphate dehydrogenase [NAD(+)], cytoplasmic (GPD1, P21695); 1-acyl-sn-glycerol-3-phosphate acyltransferase alpha (AGPAT1, Q99943); Diacylglycerol O-acyltransferase 1 (DGAT1, O75907); Phosphatidate phosphatase LPIN1 (LPIN1, Q14693)

Metabolites:
Coenzyme A; DG(14:0/20:3(5Z,8Z,11Z)/0:0); Dihydroxyacetone phosphate; Glycerol 3-phosphate; Hydrogen Ion; LPA(14:0/0:0); Meadoyl-CoA; NAD; NADH; PA(14:0/20:3(5Z,8Z,11Z)); Phosphate; TG(14:0/20:3(5Z,8Z,11Z)/14:0); Tetradecanoyl-CoA; Water

References:
PMID 18238778, PMID 21873652, PMID 16214399, PMID 8944226, PMID 24549054, PMID 7772607, PMID 14702039, PMID 17974005

Pathway: De Novo Triacylglycerol Biosynthesis TG(14:0/20:3(5Z,8Z,11Z)/14:0) (SMP0016518, PW017393)